Cardiolipin Biosynthesis CL(18:1(11Z)/18:1(11Z)/18:3(6Z,9Z,12Z)/20:1(13Z)) (SMP0081758, PW082774)

Organism: Arabidopsis thaliana
Category: Metabolite Pathway / Metabolic

Reactions:
1. NADH + Dihydroxyacetone phosphate + Hydrogen Ion => NAD + Glycerol 3-phosphate; catalysed by Glycerol-3-phosphate dehydrogenase [NAD(+)], chloroplastic (DHAPRD)
2. Glycerol 3-phosphate + cis-Vaccenoyl-CoA => Coenzyme A + LPA(18:1(11Z)/0:0); catalysed by glycerol-3-phosphate acyltransferase 1 (GPAT1)
3. LPA(18:1(11Z)/0:0) + cis-Vaccenoyl-CoA => Coenzyme A + PA(18:1(11Z)/18:1(11Z)); catalysed by 1-acyl-sn-glycerol-3-phosphate acyltransferase 3 (LPAT3)
4. Transport: PA(18:1(11Z)/18:1(11Z)) [Mitochondrial Outer Membrane] => PA(18:1(11Z)/18:1(11Z)) [Mitochondrial Inner Membrane]
5. Cytidine triphosphate + PA(18:1(11Z)/18:1(11Z)) => Pyrophosphate + CDP-DG(18:1(11Z)/18:1(11Z)); catalysed by Phosphatidate cytidylyltransferase 1 (CDS1); EC 2.7.7.41
6. CDP-DG(18:1(11Z)/18:1(11Z)) + Glycerol 3-phosphate => Cytidine monophosphate + PGP(18:1(11Z)/18:1(11Z)); catalysed by CDP-diacylglycerol--glycerol-3-phosphate 3-phosphatidyltransferase 1, chloroplastic (PGP1); EC 2.7.8.5
7. Water + PGP(18:1(11Z)/18:1(11Z)) => Phosphate + PG(18:1(11Z)/18:1(11Z)); catalysed by Putative dual specificity protein phosphatase DSP8 (AT2G35680)
8. CDP-DG(18:3(6Z,9Z,12Z)/20:1(13Z)) + PG(18:1(11Z)/18:1(11Z)) => Cytidine monophosphate + CL(18:1(11Z)/18:1(11Z)/18:3(6Z,9Z,12Z)/20:1(13Z)); catalysed by Cardiolipin synthase (CMP-forming), mitochondrial (CLS)

Linked pathways:
Glycolysis via Dihydroxyacetone phosphate

Proteins:
Cardiolipin synthase (CMP-forming), mitochondrial (CLS, Q93YW7); Phosphatidate cytidylyltransferase 1 (CDS1, O04928); 1-acyl-sn-glycerol-3-phosphate acyltransferase 3 (LPAT3, Q9SYC8); Putative dual specificity protein phosphatase DSP8 (AT2G35680, Q9ZQP1); glycerol-3-phosphate acyltransferase 1 (GPAT1, Q9SHJ5); CDP-diacylglycerol--glycerol-3-phosphate 3-phosphatidyltransferase 1, chloroplastic (PGP1, O80952); Glycerol-3-phosphate dehydrogenase [NAD(+)] 1, chloroplastic (DHAPRD, Q9SCX9)

Metabolites:
CDP-DG(18:1(11Z)/18:1(11Z)); CDP-DG(18:3(6Z,9Z,12Z)/20:1(13Z)); CL(18:1(11Z)/18:1(11Z)/18:3(6Z,9Z,12Z)/20:1(13Z)); Coenzyme A; Cytidine monophosphate; Cytidine triphosphate; Dihydroxyacetone phosphate; Glycerol 3-phosphate; Hydrogen Ion; LPA(18:1(11Z)/0:0); NAD; NADH; PA(18:1(11Z)/18:1(11Z)); PG(18:1(11Z)/18:1(11Z)); PGP(18:1(11Z)/18:1(11Z)); Phosphate; Pyrophosphate; Water; cis-Vaccenoyl-CoA

Description:
Cardiolipin (CL) is an important component of the inner mitochondrial membrane, and it is essential for the optimal function of numerous enzymes that are involved in mitochondrial energy metabolism (Wikipedia). Cardiolipin biosynthesis occurs mainly in the mitochondria. All membrane-localized enzymes are coloured dark green in the image. First, dihydroxyacetone phosphate (or glycerone phosphate) from glycolysis is used by the chloroplastic enzyme glycerol-3-phosphate dehydrogenase [NAD(+)] to synthesize sn-glycerol 3-phosphate. Second, the mitochondrial enzyme glycerol-3-phosphate acyltransferase esterifies an acyl-group to the sn-1 position of sn-glycerol 3-phosphate to form 1-acyl-sn-glycerol 3-phosphate (lysophosphatidic acid or LPA). Third, the enzyme 1-acyl-sn-glycerol-3-phosphate acyltransferase converts LPA into phosphatidic acid (PA or 1,2-diacyl-sn-glycerol 3-phosphate) by esterifying an acyl-group to the sn-2 position of the glycerol backbone. PA is then transferred to the inner mitochondrial membrane to continue cardiolipin synthesis. Fourth, magnesium-dependent phosphatidate cytidylyltransferase catalyzes the conversion of PA into CDP-diacylglycerol. Fifth, CDP-diacylglycerol--glycerol-3-phosphate 3-phosphatidyltransferase synthesizes phosphatidylglycerophosphate (PGP). Sixth, phosphatidylglycerophosphatase and protein-tyrosine phosphatase dephosphorylates PGP to form phosphatidylglycerol (PG). Last, cardiolipin synthase catalyzes the synthesis of cardiolipin by transferring a phosphatidyl group from a second CDP-diacylglycerol to PG. It requires a divalent metal cation cofactor.

References:
PMID 22409430, PMID 22303259, PMID 9628582, PMID 27862469, PMID 14593172, PMID 12897259, PMID 11130712, PMID 14993207, PMID 9085581, PMID 12068104, PMID 10617197